Pathway: Metabolic pathways - Bartonella bennetti
KEGG pathway bben01100
Organism: Bartonella bennetti (Prokaryotes > Bacteria > Alphaproteobacteria > Bartonella)
Projected from a reference pathway through KEGG orthologs, so not all of it need apply to this organism.
Only part of this genome's gene assignments is listed here.
Class: Pathway map

## De novo purine biosynthesis, PRPP + glutamine => IMP (module M00048, complete in this genome)
Step 1: 5-Phospho-alpha-D-ribose 1-diphosphate + L-Glutamine <=> 5-Phosphoribosylamine. 5-Phosphoribosylamine + Diphosphate + L-Glutamate <=> L-Glutamine + 5-Phospho-alpha-D-ribose 1-diphosphate + H2O (R01072, EC 2.4.2.14). Catalysed by amidophosphoribosyltransferase: purF (ACJTDF_04130).
Step 2: 5-Phosphoribosylamine <=> 5'-Phosphoribosylglycinamide. Reaction R04144.
Step 3: 5'-Phosphoribosylglycinamide <=> 5'-Phosphoribosyl-N-formylglycinamide. Reaction R04325 or R06974.
Step 4: 5'-Phosphoribosyl-N-formylglycinamide <=> 2-(Formamido)-N1-(5'-phosphoribosyl)acetamidine. ATP + 5'-Phosphoribosyl-N-formylglycinamide + L-Glutamine + H2O <=> ADP + Orthophosphate + 2-(Formamido)-N1-(5'-phosphoribosyl)acetamidine + L-Glutamate (R04463, EC 6.3.5.3). Catalysed by phosphoribosylformylglycinamidine synthase subunit PurL: purL (ACJTDF_03430).
Step 5: 2-(Formamido)-N1-(5'-phosphoribosyl)acetamidine <=> Aminoimidazole ribotide. ATP + 2-(Formamido)-N1-(5'-phosphoribosyl)acetamidine <=> ADP + Orthophosphate + Aminoimidazole ribotide (R04208, EC 6.3.3.1). Catalysed by phosphoribosylformylglycinamidine cyclo-ligase: purM (ACJTDF_03375).
Step 6: Aminoimidazole ribotide <=> 5-Carboxyamino-1-(5-phospho-D-ribosyl)imidazole. Reaction R07404.
Step 7: 5-Carboxyamino-1-(5-phospho-D-ribosyl)imidazole <=> 1-(5-Phospho-D-ribosyl)-5-amino-4-imidazolecarboxylate. Reaction R07405.
Step 8: 1-(5-Phospho-D-ribosyl)-5-amino-4-imidazolecarboxylate <=> 1-(5'-Phosphoribosyl)-5-amino-4-(N-succinocarboxamide)-imidazole. Reaction R04591.
Step 9: 1-(5'-Phosphoribosyl)-5-amino-4-(N-succinocarboxamide)-imidazole <=> 1-(5'-Phosphoribosyl)-5-amino-4-imidazolecarboxamide. 1-(5'-Phosphoribosyl)-5-amino-4-(N-succinocarboxamide)-imidazole <=> Fumarate + 1-(5'-Phosphoribosyl)-5-amino-4-imidazolecarboxamide (R04559, EC 4.3.2.2). Catalysed by adenylosuccinate lyase: purB (ACJTDF_03405).
Step 10: 1-(5'-Phosphoribosyl)-5-amino-4-imidazolecarboxamide <=> 1-(5'-Phosphoribosyl)-5-formamido-4-imidazolecarboxamide. 10-Formyltetrahydrofolate + 1-(5'-Phosphoribosyl)-5-amino-4-imidazolecarboxamide <=> Tetrahydrofolate + 1-(5'-Phosphoribosyl)-5-formamido-4-imidazolecarboxamide (R04560, EC 2.1.2.3). Catalysed by phosphoribosylaminoimidazolecarboxamide formyltransferase / IMP cyclohydrolase: purH (ACJTDF_06360).
Step 11: 1-(5'-Phosphoribosyl)-5-formamido-4-imidazolecarboxamide <=> IMP. IMP + H2O <=> 1-(5'-Phosphoribosyl)-5-formamido-4-imidazolecarboxamide (R01127, EC 3.5.4.10). Catalysed by phosphoribosylaminoimidazolecarboxamide formyltransferase / IMP cyclohydrolase: purH.

## UDP-GlcNAc biosynthesis, prokaryotes, Fru-6P => UDP-GlcNAc (module M00909, complete in this genome)
Step 1: D-Fructose 6-phosphate <=> D-Glucosamine 6-phosphate. L-Glutamine + D-Fructose 6-phosphate <=> L-Glutamate + D-Glucosamine 6-phosphate (R00768, EC 2.6.1.16). Catalysed by glutamine---fructose-6-phosphate transaminase (isomerizing): glmS (ACJTDF_03495).
Step 2: D-Glucosamine 6-phosphate <=> alpha-D-Glucosamine 1-phosphate. Reaction R02060.
Step 3: alpha-D-Glucosamine 1-phosphate <=> N-Acetyl-alpha-D-glucosamine 1-phosphate. Acetyl-CoA + alpha-D-Glucosamine 1-phosphate <=> CoA + N-Acetyl-alpha-D-glucosamine 1-phosphate (R05332, EC 2.3.1.157). Catalysed by bifunctional UDP-N-acetylglucosamine pyrophosphorylase / glucosamine-1-phosphate N-acetyltransferase: glmU (ACJTDF_03500).
Step 4: N-Acetyl-alpha-D-glucosamine 1-phosphate <=> UDP-N-acetyl-alpha-D-glucosamine. UTP + N-Acetyl-alpha-D-glucosamine 1-phosphate <=> Diphosphate + UDP-N-acetyl-alpha-D-glucosamine (R00416, EC 2.7.7.23). Catalysed by bifunctional UDP-N-acetylglucosamine pyrophosphorylase / glucosamine-1-phosphate N-acetyltransferase: glmU.

## Glutathione biosynthesis, glutamate => glutathione (module M00118, complete in this genome)
Step 1: L-Glutamate <=> gamma-L-Glutamyl-L-cysteine. ATP + L-Glutamate + L-Cysteine <=> ADP + Orthophosphate + gamma-L-Glutamyl-L-cysteine (R00894, EC 6.3.2.2). Catalysed by glutamate---cysteine ligase: ACJTDF_00560.
Step 2: gamma-L-Glutamyl-L-cysteine <=> Glutathione. ATP + gamma-L-Glutamyl-L-cysteine + Glycine <=> ADP + Orthophosphate + Glutathione (R00497, EC 6.3.2.3). Catalysed by glutathione synthase: gshB (ACJTDF_00260).

## Glycine cleavage system (module M00621, partly present)
Step 1: Glycine + Lipoylprotein <=> [Protein]-S8-aminomethyldihydrolipoyllysine + CO2. Reaction R03425.
Step 2: [Protein]-S8-aminomethyldihydrolipoyllysine + Tetrahydrofolate <=> Dihydrolipoylprotein + 5,10-Methylenetetrahydrofolate + Ammonia (R04125, EC 2.1.2.10). Catalysed by glycine cleavage system T protein (aminomethyltransferase): gcvT (ACJTDF_04275).
Step 3: Dihydrolipoylprotein <=> Lipoylprotein. Dihydrolipoylprotein + NAD+ <=> Lipoylprotein + NADH + H+ (R03815, EC 1.8.1.4). Catalysed by dihydrolipoyl dehydrogenase: lpdA (ACJTDF_03870), lpdA (ACJTDF_06600).
Step 4: From the substrate of step 2: Glycine + Tetrahydrofolate <=> Ammonia + 5,10-Methylenetetrahydrofolate. Glycine + Tetrahydrofolate + NAD+ <=> 5,10-Methylenetetrahydrofolate + Ammonia + CO2 + NADH + H+ (R01221, EC 1.4.1.27). Catalysed by dihydrolipoyl dehydrogenase: lpdA; glycine cleavage system T protein (aminomethyltransferase): gcvT.

## Methionine degradation (module M00035, partly present)
Step 1: L-Methionine <=> S-Adenosyl-L-methionine. Orthophosphate + Diphosphate + S-Adenosyl-L-methionine <=> ATP + L-Methionine + H2O (R00177, EC 2.5.1.6). Catalysed by S-adenosylmethionine synthetase: metK (ACJTDF_00160).
Step 2: S-Adenosyl-L-methionine <=> S-Adenosyl-L-homocysteine. Reaction R04858.
Step 3: S-Adenosyl-L-homocysteine <=> L-Homocysteine. S-Adenosyl-L-homocysteine + H2O <=> Adenosine + L-Homocysteine (R00192, EC 3.13.2.1). Catalysed by adenosylhomocysteinase: ahcY (ACJTDF_06820).
Step 4: L-Serine + L-Homocysteine <=> L-Cystathionine. Reaction R01290.

## Further reactions
* Acetyl-[acyl-carrier protein] + Malonyl-[acyl-carrier protein] <=> Acetoacetyl-[acp]. Acetyl-[acyl-carrier protein] + Malonyl-[acyl-carrier protein] <=> Acetoacetyl-[acp] + CO2 + Acyl-carrier protein (R04355, EC 2.3.1.41). Catalysed by 3-oxoacyl-[acyl-carrier-protein] synthase I: fabB (ACJTDF_00050).
* (3R)-3-Hydroxybutanoyl-[acyl-carrier protein] <=> But-2-enoyl-[acyl-carrier protein]. (3R)-3-Hydroxybutanoyl-[acyl-carrier protein] <=> But-2-enoyl-[acyl-carrier protein] + H2O (R04428, EC 4.2.1.59). Catalysed by 3-hydroxyacyl-[acyl-carrier protein] dehydratase / trans-2-decenoyl-[acyl-carrier protein] isomerase: fabA (ACJTDF_00055).
* But-2-enoyl-[acyl-carrier protein] <=> Butyryl-[acp]. Butyryl-[acp] + NAD+ <=> But-2-enoyl-[acyl-carrier protein] + NADH + H+ (R04429, EC 1.3.1.9). Catalysed by enoyl-[acyl-carrier protein] reductase I: fabI (ACJTDF_00045), fabI (ACJTDF_04640).
* But-2-enoyl-[acyl-carrier protein] <=> Butyryl-[acp]. Butyryl-[acp] + NADP+ <=> But-2-enoyl-[acyl-carrier protein] + NADPH + H+ (R04430, EC 1.3.1.10). Catalysed by enoyl-[acyl-carrier protein] reductase I: fabI.
* Butyryl-[acp] + Malonyl-[acyl-carrier protein] <=> 3-Oxohexanoyl-[acp]. Butyryl-[acp] + Malonyl-[acyl-carrier protein] <=> 3-Oxohexanoyl-[acp] + CO2 + Acyl-carrier protein (R04952, EC 2.3.1.41). Catalysed by 3-oxoacyl-[acyl-carrier-protein] synthase I: fabB.
* (3R)-3-Hydroxyhexanoyl-[acyl-carrier protein] <=> trans-Hex-2-enoyl-[acp]. (3R)-3-Hydroxyhexanoyl-[acyl-carrier protein] <=> trans-Hex-2-enoyl-[acp] + H2O (R04954, EC 4.2.1.59). Catalysed by 3-hydroxyacyl-[acyl-carrier protein] dehydratase / trans-2-decenoyl-[acyl-carrier protein] isomerase: fabA.
* trans-Hex-2-enoyl-[acp] <=> Hexanoyl-[acp]. Hexanoyl-[acp] + NAD+ <=> trans-Hex-2-enoyl-[acp] + NADH + H+ (R04955, EC 1.3.1.9). Catalysed by enoyl-[acyl-carrier protein] reductase I: fabI.
* trans-Hex-2-enoyl-[acp] <=> Hexanoyl-[acp]. Hexanoyl-[acp] + NADP+ <=> trans-Hex-2-enoyl-[acp] + NADPH + H+ (R04956, EC 1.3.1.10). Catalysed by enoyl-[acyl-carrier protein] reductase I: fabI.
* Hexanoyl-[acp] + Malonyl-[acyl-carrier protein] <=> 3-Oxooctanoyl-[acp]. Hexanoyl-[acp] + Malonyl-[acyl-carrier protein] <=> 3-Oxooctanoyl-[acp] + CO2 + Acyl-carrier protein (R04957, EC 2.3.1.41). Catalysed by 3-oxoacyl-[acyl-carrier-protein] synthase I: fabB.
* (3R)-3-Hydroxyoctanoyl-[acyl-carrier protein] <=> trans-Oct-2-enoyl-[acp]. (3R)-3-Hydroxyoctanoyl-[acyl-carrier protein] <=> trans-Oct-2-enoyl-[acp] + H2O (R04537, EC 4.2.1.59). Catalysed by 3-hydroxyacyl-[acyl-carrier protein] dehydratase / trans-2-decenoyl-[acyl-carrier protein] isomerase: fabA.
* trans-Oct-2-enoyl-[acp] <=> Octanoyl-[acp]. Octanoyl-[acp] + NAD+ <=> trans-Oct-2-enoyl-[acp] + NADH + H+ (R04958, EC 1.3.1.9). Catalysed by enoyl-[acyl-carrier protein] reductase I: fabI.
* trans-Oct-2-enoyl-[acp] <=> Octanoyl-[acp]. Octanoyl-[acp] + NADP+ <=> trans-Oct-2-enoyl-[acp] + NADPH + H+ (R04959, EC 1.3.1.10). Catalysed by enoyl-[acyl-carrier protein] reductase I: fabI.
* Octanoyl-[acp] + Malonyl-[acyl-carrier protein] <=> 3-Oxodecanoyl-[acp]. Octanoyl-[acp] + Malonyl-[acyl-carrier protein] <=> 3-Oxodecanoyl-[acp] + CO2 + Acyl-carrier protein (R04960, EC 2.3.1.41). Catalysed by 3-oxoacyl-[acyl-carrier-protein] synthase I: fabB.
* (3R)-3-Hydroxydecanoyl-[acyl-carrier protein] <=> trans-Dec-2-enoyl-[acp]. (3R)-3-Hydroxydecanoyl-[acyl-carrier protein] <=> trans-Dec-2-enoyl-[acp] + H2O (R04535, EC 4.2.1.59). Catalysed by 3-hydroxyacyl-[acyl-carrier protein] dehydratase / trans-2-decenoyl-[acyl-carrier protein] isomerase: fabA.
* trans-Dec-2-enoyl-[acp] <=> Decanoyl-[acp]. Decanoyl-[acp] + NAD+ <=> trans-Dec-2-enoyl-[acp] + NADH + H+ (R04961, EC 1.3.1.9). Catalysed by enoyl-[acyl-carrier protein] reductase I: fabI.
* trans-Dec-2-enoyl-[acp] <=> Decanoyl-[acp]. Decanoyl-[acp] + NADP+ <=> trans-Dec-2-enoyl-[acp] + NADPH + H+ (R04962, EC 1.3.1.10). Catalysed by enoyl-[acyl-carrier protein] reductase I: fabI.
* Decanoyl-[acp] + Malonyl-[acyl-carrier protein] <=> 3-Oxododecanoyl-[acp]. Decanoyl-[acp] + Malonyl-[acyl-carrier protein] <=> 3-Oxododecanoyl-[acp] + CO2 + Acyl-carrier protein (R04963, EC 2.3.1.41). Catalysed by 3-oxoacyl-[acyl-carrier-protein] synthase I: fabB.
* (3R)-3-Hydroxydodecanoyl-[acyl-carrier protein] <=> trans-Dodec-2-enoyl-[acp]. (3R)-3-Hydroxydodecanoyl-[acyl-carrier protein] <=> trans-Dodec-2-enoyl-[acp] + H2O (R04965, EC 4.2.1.59). Catalysed by 3-hydroxyacyl-[acyl-carrier protein] dehydratase / trans-2-decenoyl-[acyl-carrier protein] isomerase: fabA.
* trans-Dodec-2-enoyl-[acp] <=> Dodecanoyl-[acyl-carrier protein]. Dodecanoyl-[acyl-carrier protein] + NAD+ <=> trans-Dodec-2-enoyl-[acp] + NADH + H+ (R04724, EC 1.3.1.9). Catalysed by enoyl-[acyl-carrier protein] reductase I: fabI.
* trans-Dodec-2-enoyl-[acp] <=> Dodecanoyl-[acyl-carrier protein]. Dodecanoyl-[acyl-carrier protein] + NADP+ <=> trans-Dodec-2-enoyl-[acp] + NADPH + H+ (R04725, EC 1.3.1.10). Catalysed by enoyl-[acyl-carrier protein] reductase I: fabI.
* Dodecanoyl-[acyl-carrier protein] + Malonyl-[acyl-carrier protein] <=> 3-Oxotetradecanoyl-[acp]. Dodecanoyl-[acyl-carrier protein] + Malonyl-[acyl-carrier protein] <=> 3-Oxotetradecanoyl-[acp] + CO2 + Acyl-carrier protein (R04726, EC 2.3.1.41). Catalysed by 3-oxoacyl-[acyl-carrier-protein] synthase I: fabB.
* (3R)-3-Hydroxytetradecanoyl-[acyl-carrier protein] <=> trans-Tetradec-2-enoyl-[acp]. (3R)-3-Hydroxytetradecanoyl-[acyl-carrier protein] <=> trans-Tetradec-2-enoyl-[acp] + H2O (R04568, EC 4.2.1.59). Catalysed by 3-hydroxyacyl-[acyl-carrier protein] dehydratase / trans-2-decenoyl-[acyl-carrier protein] isomerase: fabA.
* trans-Tetradec-2-enoyl-[acp] <=> Tetradecanoyl-[acp]. Tetradecanoyl-[acp] + NAD+ <=> trans-Tetradec-2-enoyl-[acp] + NADH + H+ (R04966, EC 1.3.1.9). Catalysed by enoyl-[acyl-carrier protein] reductase I: fabI.
* trans-Tetradec-2-enoyl-[acp] <=> Tetradecanoyl-[acp]. Tetradecanoyl-[acp] + NADP+ <=> trans-Tetradec-2-enoyl-[acp] + NADPH + H+ (R04967, EC 1.3.1.10). Catalysed by enoyl-[acyl-carrier protein] reductase I: fabI.
* Tetradecanoyl-[acp] + Malonyl-[acyl-carrier protein] <=> 3-Oxohexadecanoyl-[acp]. Tetradecanoyl-[acp] + Malonyl-[acyl-carrier protein] <=> 3-Oxohexadecanoyl-[acp] + CO2 + Acyl-carrier protein (R04968, EC 2.3.1.41). Catalysed by 3-oxoacyl-[acyl-carrier-protein] synthase I: fabB.
* (3R)-3-Hydroxypalmitoyl-[acyl-carrier protein] <=> trans-Hexadec-2-enoyl-[acp]. (3R)-3-Hydroxypalmitoyl-[acyl-carrier protein] <=> trans-Hexadec-2-enoyl-[acp] + H2O (R04544, EC 4.2.1.59). Catalysed by 3-hydroxyacyl-[acyl-carrier protein] dehydratase / trans-2-decenoyl-[acyl-carrier protein] isomerase: fabA.
* trans-Hexadec-2-enoyl-[acp] <=> Hexadecanoyl-[acp]. Hexadecanoyl-[acp] + NAD+ <=> trans-Hexadec-2-enoyl-[acp] + NADH + H+ (R04969, EC 1.3.1.9). Catalysed by enoyl-[acyl-carrier protein] reductase I: fabI.
* trans-Hexadec-2-enoyl-[acp] <=> Hexadecanoyl-[acp]. Hexadecanoyl-[acp] + NADP+ <=> trans-Hexadec-2-enoyl-[acp] + NADPH + H+ (R04970, EC 1.3.1.10). Catalysed by enoyl-[acyl-carrier protein] reductase I: fabI.
* Acetyl-CoA <=> Malonyl-CoA. ATP + Acetyl-CoA + HCO3- <=> ADP + Orthophosphate + Malonyl-CoA (R00742, EC 6.4.1.2). Catalysed by acetyl-CoA carboxylase, biotin carboxylase subunit: accC (ACJTDF_02860); acetyl-CoA carboxylase carboxyl transferase subunit beta: accD (ACJTDF_06835).
* Fumarate <=> (S)-Malate. (S)-Malate <=> Fumarate + H2O (R01082, EC 4.2.1.2). Catalysed by fumarate hydratase, class II: fumC (ACJTDF_05570).
* Pyruvate <=> Phosphoenolpyruvate. ATP + Pyruvate + Orthophosphate <=> AMP + Phosphoenolpyruvate + Diphosphate (R00206, EC 2.7.9.1). Catalysed by pyruvate, orthophosphate dikinase: ppdK (ACJTDF_04945).
* Succinate <=> Succinyl-CoA. ATP + Succinate + CoA <=> ADP + Orthophosphate + Succinyl-CoA (R00405, EC 6.2.1.5). Catalysed by succinyl-CoA synthetase alpha subunit: sucD (ACJTDF_06615); succinyl-CoA synthetase beta subunit: sucC (ACJTDF_06620).
* 3-Phospho-D-glyceroyl phosphate <=> D-Glyceraldehyde 3-phosphate. D-Glyceraldehyde 3-phosphate + Orthophosphate + NAD+ <=> 3-Phospho-D-glyceroyl phosphate + NADH + H+ (R01061, EC 1.2.1.12). Catalysed by glyceraldehyde 3-phosphate dehydrogenase (phosphorylating): gap (ACJTDF_06055).
* 3-Phospho-D-glycerate <=> 2-Phospho-D-glycerate. 2-Phospho-D-glycerate <=> 3-Phospho-D-glycerate (R01518, EC 5.4.2.11). Catalysed by 2,3-bisphosphoglycerate-dependent phosphoglycerate mutase: ACJTDF_05430.
* UDP-N-acetyl-alpha-D-glucosamine <=> UDP-3-O-(3-hydroxytetradecanoyl)-N-acetylglucosamine. (3R)-3-Hydroxytetradecanoyl-[acyl-carrier protein] + UDP-N-acetyl-alpha-D-glucosamine <=> Acyl-carrier protein + UDP-3-O-(3-hydroxytetradecanoyl)-N-acetylglucosamine (R04567, EC 2.3.1.129). Catalysed by UDP-N-acetylglucosamine acyltransferase: lpxA (ACJTDF_02345).
* UDP-2,3-bis(3-hydroxytetradecanoyl)glucosamine + Lipid X <=> Lipid A disaccharide. UDP-2,3-bis(3-hydroxytetradecanoyl)glucosamine + Lipid X <=> UDP + Lipid A disaccharide (R04606, EC 2.4.1.182). Catalysed by lipid-A-disaccharide synthase: lpxB (ACJTDF_02355).
* Lipid A disaccharide <=> 2,3,2'3'-Tetrakis(3-hydroxytetradecanoyl)-D-glucosaminyl-1,6-beta-D-glucosamine 1,4'-bisphosphate. ATP + Lipid A disaccharide <=> ADP + 2,3,2'3'-Tetrakis(3-hydroxytetradecanoyl)-D-glucosaminyl-1,6-beta-D-glucosamine 1,4'-bisphosphate (R04657, EC 2.7.1.130). Catalysed by tetraacyldisaccharide 4'-kinase: lpxK (ACJTDF_00390).
* L-Glutamate <=> L-Glutamyl-tRNA(Glu). tRNA(Glu) + L-Glutamate + ATP <=> L-Glutamyl-tRNA(Glu) + Diphosphate + AMP (R05578, EC 6.1.1.17). Catalysed by glutamyl-tRNA synthetase: gltX (ACJTDF_02385), gltX (ACJTDF_02425).
* Malonyl-[acp] methyl ester <=> 3-Ketoglutaryl-[acp] methyl ester. Malonyl-[acp] methyl ester + Malonyl-[acyl-carrier protein] <=> 3-Ketoglutaryl-[acp] methyl ester + CO2 + Acyl-carrier protein (R10115, EC 2.3.1.41). Catalysed by 3-oxoacyl-[acyl-carrier-protein] synthase I: fabB.
* Enoylglutaryl-[acp] methyl ester <=> Glutaryl-[acp] methyl ester. Enoylglutaryl-[acp] methyl ester + NADPH + H+ <=> Glutaryl-[acp] methyl ester + NADP+ (R10118, EC 1.3.1.10). Catalysed by enoyl-[acyl-carrier protein] reductase I: fabI.
* Glutaryl-[acp] methyl ester <=> 3-Ketopimeloyl-[acp] methyl ester. Glutaryl-[acp] methyl ester + Malonyl-[acyl-carrier protein] <=> 3-Ketopimeloyl-[acp] methyl ester + CO2 + Acyl-carrier protein (R10119, EC 2.3.1.41). Catalysed by 3-oxoacyl-[acyl-carrier-protein] synthase I: fabB.
* Enoylpimeloyl-[acp] methyl ester <=> Pimeloyl-[acyl-carrier protein] methyl ester. Enoylpimeloyl-[acp] methyl ester + NADPH + H+ <=> Pimeloyl-[acyl-carrier protein] methyl ester + NADP+ (R10122, EC 1.3.1.10). Catalysed by enoyl-[acyl-carrier protein] reductase I: fabI.
* GTP <=> 2,5-Diamino-6-(5-phospho-D-ribosylamino)pyrimidin-4(3H)-one. GTP + 4 H2O <=> Formate + 2,5-Diamino-6-(5-phospho-D-ribosylamino)pyrimidin-4(3H)-one + 2 Orthophosphate (R00425, EC 3.5.4.25). Catalysed by 3,4-dihydroxy 2-butanone 4-phosphate synthase / GTP cyclohydrolase II: ribB (ACJTDF_04630).
* D-Ribulose 5-phosphate <=> L-3,4-Dihydroxybutan-2-one 4-phosphate. D-Ribulose 5-phosphate <=> L-3,4-Dihydroxybutan-2-one 4-phosphate + Formate (R07281, EC 4.1.99.12). Catalysed by 3,4-dihydroxy 2-butanone 4-phosphate synthase / GTP cyclohydrolase II: ribB.
* (2S,4S)-4-Hydroxy-2,3,4,5-tetrahydrodipicolinate <=> 2,3,4,5-Tetrahydrodipicolinate. 2,3,4,5-Tetrahydrodipicolinate + NAD+ + H2O <=> (2S,4S)-4-Hydroxy-2,3,4,5-tetrahydrodipicolinate + NADH + H+ (R04198, EC 1.17.1.8). Catalysed by 4-hydroxy-tetrahydrodipicolinate reductase: dapB (ACJTDF_05425).
* (2S,4S)-4-Hydroxy-2,3,4,5-tetrahydrodipicolinate <=> 2,3,4,5-Tetrahydrodipicolinate. 2,3,4,5-Tetrahydrodipicolinate + NADP+ + H2O <=> (2S,4S)-4-Hydroxy-2,3,4,5-tetrahydrodipicolinate + NADPH + H+ (R04199, EC 1.17.1.8). Catalysed by 4-hydroxy-tetrahydrodipicolinate reductase: dapB.
* LL-2,6-Diaminoheptanedioate <=> meso-2,6-Diaminoheptanedioate (R02735, EC 5.1.1.7). Catalysed by diaminopimelate epimerase: dapF (ACJTDF_06640).
* 2,3,4,5-Tetrahydrodipicolinate <=> N-Succinyl-2-L-amino-6-oxoheptanedioate. Succinyl-CoA + 2,3,4,5-Tetrahydrodipicolinate + H2O <=> CoA + N-Succinyl-2-L-amino-6-oxoheptanedioate (R04365, EC 2.3.1.117). Catalysed by 2,3,4,5-tetrahydropyridine-2,6-dicarboxylate N-succinyltransferase: dapD (ACJTDF_07020).
* Enzyme N6-(dihydrolipoyl)lysine <=> Enzyme N6-(lipoyl)lysine. Enzyme N6-(dihydrolipoyl)lysine + NAD+ <=> Enzyme N6-(lipoyl)lysine + NADH + H+ (R07618, EC 1.8.1.4). Catalysed by dihydrolipoyl dehydrogenase: lpdA.
* 2-C-Methyl-D-erythritol 2,4-cyclodiphosphate <=> 1-Hydroxy-2-methyl-2-butenyl 4-diphosphate. 2-C-Methyl-D-erythritol 2,4-cyclodiphosphate + 2 Reduced ferredoxin <=> 1-Hydroxy-2-methyl-2-butenyl 4-diphosphate + H2O + 2 Oxidized ferredoxin (R08689, EC 1.17.7.1). Catalysed by (E)-4-hydroxy-3-methylbut-2-enyl-diphosphate synthase: ispG (ACJTDF_06145).
* 2-C-Methyl-D-erythritol 2,4-cyclodiphosphate <=> 1-Hydroxy-2-methyl-2-butenyl 4-diphosphate. 1-Hydroxy-2-methyl-2-butenyl 4-diphosphate + H2O + Oxidized flavodoxin <=> 2-C-Methyl-D-erythritol 2,4-cyclodiphosphate + Reduced flavodoxin (R10859, EC 1.17.7.3). Catalysed by (E)-4-hydroxy-3-methylbut-2-enyl-diphosphate synthase: ispG.
* N-Acetyl-L-glutamate <=> N-Acetyl-L-glutamate 5-phosphate. ATP + N-Acetyl-L-glutamate <=> ADP + N-Acetyl-L-glutamate 5-phosphate (R02649, EC 2.7.2.8). Catalysed by acetylglutamate kinase: argB (ACJTDF_06955).
* N-Acetyl-L-glutamate 5-phosphate <=> N-Acetyl-L-glutamate 5-semialdehyde. N-Acetyl-L-glutamate 5-semialdehyde + Orthophosphate + NADP+ <=> N-Acetyl-L-glutamate 5-phosphate + NADPH + H+ (R03443, EC 1.2.1.38). Catalysed by N-acetyl-gamma-glutamyl-phosphate reductase: argC (ACJTDF_02740).
* Acetate <=> Acetyl-CoA. ATP + Acetate + CoA <=> AMP + Diphosphate + Acetyl-CoA (R00235, EC 6.2.1.1). Catalysed by acetyl-CoA synthetase: acs (ACJTDF_06220).
* 10-Formyltetrahydrofolate <=> 5,10-Methenyltetrahydrofolate. 5,10-Methenyltetrahydrofolate + H2O <=> 10-Formyltetrahydrofolate + H+ (R01655, EC 3.5.4.9). Catalysed by methylenetetrahydrofolate dehydrogenase (NADP+) / methenyltetrahydrofolate cyclohydrolase: folD (ACJTDF_00545).
* 5,10-Methenyltetrahydrofolate <=> 5,10-Methylenetetrahydrofolate. 5,10-Methylenetetrahydrofolate + NADP+ <=> 5,10-Methenyltetrahydrofolate + NADPH (R01220, EC 1.5.1.5). Catalysed by methylenetetrahydrofolate dehydrogenase (NADP+) / methenyltetrahydrofolate cyclohydrolase: folD.
* O-Phospho-4-hydroxy-L-threonine <=> 2-Amino-3-oxo-4-phosphonooxybutyrate. O-Phospho-4-hydroxy-L-threonine + NAD+ <=> 2-Amino-3-oxo-4-phosphonooxybutyrate + NADH + H+ (R05681, EC 1.1.1.262). Catalysed by 4-hydroxythreonine-4-phosphate dehydrogenase: pdxA (ACJTDF_04050).
* 2-Amino-3-oxo-4-phosphonooxybutyrate <=> 3-Amino-2-oxopropyl phosphate. 2-Amino-3-oxo-4-phosphonooxybutyrate <=> 3-Amino-2-oxopropyl phosphate + CO2 (R07406, EC 1.1.1.262). Catalysed by 4-hydroxythreonine-4-phosphate dehydrogenase: pdxA.
* L-Glutamine <=> Carbamoyl phosphate. 2 ATP + L-Glutamine + HCO3- + H2O <=> 2 ADP + Orthophosphate + L-Glutamate + Carbamoyl phosphate (R00575, EC 6.3.5.5). Catalysed by carbamoyl-phosphate synthase large subunit: carB (ACJTDF_05045); carbamoyl-phosphate synthase small subunit: carA (ACJTDF_05040).
* Orotate + 5-Phospho-alpha-D-ribose 1-diphosphate <=> Orotidine 5'-phosphate. Orotidine 5'-phosphate + Diphosphate <=> Orotate + 5-Phospho-alpha-D-ribose 1-diphosphate (R01870, EC 2.4.2.10). Catalysed by orotate phosphoribosyltransferase: pyrE (ACJTDF_04225).
* dTMP <=> dTDP. ATP + dTMP <=> ADP + dTDP (R02094, EC 2.7.4.9). Catalysed by dTMP kinase: tmk (ACJTDF_03295).
* Pantothenate <=> D-4'-Phosphopantothenate. ATP + Pantothenate <=> ADP + D-4'-Phosphopantothenate (R03018, EC 2.7.1.33). Catalysed by type I pantothenate kinase: coaA (ACJTDF_00085).
* N6-(1,2-Dicarboxyethyl)-AMP <=> AMP. N6-(1,2-Dicarboxyethyl)-AMP <=> Fumarate + AMP (R01083, EC 4.3.2.2). Catalysed by adenylosuccinate lyase: purB.
* Xanthosine 5'-phosphate <=> GMP. ATP + Xanthosine 5'-phosphate + Ammonia <=> AMP + Diphosphate + GMP (R01230, EC 6.3.5.2). Catalysed by GMP synthase (glutamine-hydrolysing): guaA (ACJTDF_00775).
* Xanthosine 5'-phosphate <=> GMP. ATP + Xanthosine 5'-phosphate + L-Glutamine + H2O <=> AMP + Diphosphate + GMP + L-Glutamate (R01231, EC 6.3.5.2). Catalysed by GMP synthase (glutamine-hydrolysing): guaA.
* L-Ornithine <=> Putrescine. L-Ornithine <=> Putrescine + CO2 (R00670, EC 4.1.1.17). Catalysed by ornithine decarboxylase: ACJTDF_05540.
* Ubiquinone + NADH + H+ => Ubiquinol + NAD+. Ubiquinone + NADH + H+ + 4 H+ <=> Ubiquinol + NAD+ + 4 H+ (R11945, EC 7.1.1.2). Catalysed by NADH-quinone oxidoreductase subunit A: ACJTDF_03045; NADH-quinone oxidoreductase subunit F: nuoF (ACJTDF_03070); NADH-quinone oxidoreductase subunit H: nuoH (ACJTDF_03080); NADH-quinone oxidoreductase subunit I: nuoI (ACJTDF_03085); NADH-quinone oxidoreductase subunit L: nuoL (ACJTDF_03100); NADH-quinone oxidoreductase subunit N: nuoN (ACJTDF_03110).
* 2-Oxoadipate <=> Glutaryl-CoA. 2-Oxoadipate + CoA + NAD+ <=> Glutaryl-CoA + CO2 + NADH + H+ (R01933, EC 1.2.1.-). Catalysed by dihydrolipoyl dehydrogenase: lpdA; 2-oxoglutarate dehydrogenase E2 component (dihydrolipoamide succinyltransferase): odhB (ACJTDF_06605).
* Malonyl-[acyl-carrier protein] + Hexadecanoyl-[acp] <=> 3-Oxostearoyl-[acp]. Hexadecanoyl-[acp] + Malonyl-[acyl-carrier protein] <=> 3-Oxostearoyl-[acp] + Acyl-carrier protein + CO2 (R07762, EC 2.3.1.41). Catalysed by 3-oxoacyl-[acyl-carrier-protein] synthase I: fabB.
* (2E)-Octadecenoyl-[acp] <=> Octadecanoyl-[acyl-carrier protein]. (2E)-Octadecenoyl-[acp] + NADH + H+ <=> Octadecanoyl-[acyl-carrier protein] + NAD+ (R07765, EC 1.3.1.9). Catalysed by enoyl-[acyl-carrier protein] reductase I: fabI.
* Pantetheine 4'-phosphate <=> Dephospho-CoA. Dephospho-CoA + H2O <=> Pantetheine 4'-phosphate + AMP (R03036, EC 3.6.1.9). Catalysed by nucleoside triphosphate diphosphatase: mazG (ACJTDF_02680).
* L-Glutamate <=> L-Glutamine. L-Glutamine + H2O <=> L-Glutamate + Ammonia (R00256, EC 6.3.5.5). Catalysed by carbamoyl-phosphate synthase large subunit: carB; carbamoyl-phosphate synthase small subunit: carA.
* Acetate <=> Acetyl adenylate. ATP + Acetate <=> Diphosphate + Acetyl adenylate (R00316, EC 6.2.1.1). Catalysed by acetyl-CoA synthetase: acs.
* Acetyl adenylate <=> Acetyl-CoA. Acetyl adenylate + CoA <=> AMP + Acetyl-CoA (R00236, EC 6.2.1.1). Catalysed by acetyl-CoA synthetase: acs.
* Pyruvate <=> Acetyl-CoA. Pyruvate + CoA + NAD+ <=> Acetyl-CoA + CO2 + NADH + H+ (R00209, EC 1.2.1.104). Catalysed by dihydrolipoyl dehydrogenase: lpdA.
* 2-Oxoglutarate <=> Succinyl-CoA. 2-Oxoglutarate + CoA + NAD+ <=> Succinyl-CoA + CO2 + NADH + H+ (R08549, EC 1.2.1.105). Catalysed by dihydrolipoyl dehydrogenase: lpdA; 2-oxoglutarate dehydrogenase E2 component (dihydrolipoamide succinyltransferase): odhB.
* Itaconate <=> Itaconyl-CoA. ATP + Itaconate + CoA <=> ADP + Orthophosphate + Itaconyl-CoA (R02404, EC 6.2.1.5). Catalysed by succinyl-CoA synthetase alpha subunit: sucD; succinyl-CoA synthetase beta subunit: sucC.
* GTP <=> GMP. GTP + H2O <=> GMP + Diphosphate (R00426, EC 3.6.1.9). Catalysed by nucleoside triphosphate diphosphatase: mazG.
* ATP <=> AMP. ATP + H2O <=> AMP + Diphosphate (R00087, EC 3.6.1.9). Catalysed by nucleoside triphosphate diphosphatase: mazG.
* CTP <=> CMP. CTP + H2O <=> CMP + Diphosphate (R00515, EC 3.6.1.9). Catalysed by nucleoside triphosphate diphosphatase: mazG.
* dUDP <=> dUMP. ATP + dUMP <=> ADP + dUDP (R02098, EC 2.7.4.9). Catalysed by dTMP kinase: tmk.
* UMP <=> UTP. UTP + H2O <=> UMP + Diphosphate (R00662, EC 3.6.1.9). Catalysed by nucleoside triphosphate diphosphatase: mazG.
* Links Ubiquinol and Ubiquinone. 2 Ubiquinol + Oxygen + 8 H+ <=> 2 Ubiquinone + 2 H2O + 8 H+ (R11335, EC 7.1.1.3). Catalysed by cytochrome o ubiquinol oxidase subunit I: cyoB (ACJTDF_00030).
* Carboxynorspermidine <=> Norspermidine. Carboxynorspermidine <=> Norspermidine + CO2 (R09082, EC 4.1.1.96). Catalysed by carboxynorspermidine decarboxylase: ACJTDF_06590.
* UDP-glucose <=> D-Glucose 1-phosphate. UDP-glucose + H2O <=> UMP + D-Glucose 1-phosphate (R00287, EC 3.6.1.9). Catalysed by nucleoside triphosphate diphosphatase: mazG.
* Nicotinate D-ribonucleotide <=> Nicotinate. Nicotinate D-ribonucleotide + Diphosphate + ADP + Orthophosphate <=> Nicotinate + 5-Phospho-alpha-D-ribose 1-diphosphate + ATP + H2O + H+ (R01724, EC 6.3.4.21). Catalysed by nicotinate phosphoribosyltransferase: pncB (ACJTDF_07110).
* Nicotinate <=> Nicotinamide. Nicotinamide + H2O <=> Nicotinate + Ammonia (R01268, EC 3.5.1.19). Catalysed by nicotinamidase/pyrazinamidase: pncA (ACJTDF_01165).
* Nicotinate D-ribonucleotide <=> Deamino-NAD+. Deamino-NAD+ + H2O <=> AMP + Nicotinate D-ribonucleotide (R03004, EC 3.6.1.9). Catalysed by nucleoside triphosphate diphosphatase: mazG.
* dTTP <=> dTMP. dTTP + H2O <=> dTMP + Diphosphate (R11323, EC 3.6.1.9). Catalysed by nucleoside triphosphate diphosphatase: mazG.
* Propanoate <=> Propanoyl-CoA. ATP + Propanoate + CoA <=> AMP + Diphosphate + Propanoyl-CoA (R00925, EC 6.2.1.1). Catalysed by acetyl-CoA synthetase: acs.
* Carboxyspermidine <=> Spermidine. Carboxyspermidine <=> Spermidine + CO2 (R09081, EC 4.1.1.96). Catalysed by carboxynorspermidine decarboxylase: ACJTDF_06590.
* Cys-Gly <=> Glycine + L-Cysteine. Cys-Gly + H2O <=> L-Cysteine + Glycine (R00899, EC 3.4.11.2). Catalysed by aminopeptidase N: pepN (ACJTDF_04810).
* R-S-Cysteinylglycine <=> S-Substituted L-cysteine. R-S-Cysteinylglycine + H2O <=> S-Substituted L-cysteine + Glycine (R04951, EC 3.4.11.2). Catalysed by aminopeptidase N: pepN.
* Glutathione disulfide <=> Glutathione. 2 Glutathione + NADP+ <=> Glutathione disulfide + NADPH + H+ (R00115, EC 1.8.1.7). Catalysed by glutathione reductase (NADPH): gorA (ACJTDF_02410).
* ITP <=> IMP. ITP + H2O <=> IMP + Diphosphate (R00720, EC 3.6.1.66, 3.6.1.8). Catalysed by nucleoside triphosphate diphosphatase: mazG.
* Acyl-[acyl-carrier protein] <=> trans-2,3-Dehydroacyl-[acyl-carrier protein]. Acyl-[acyl-carrier protein] + NADP+ <=> trans-2,3-Dehydroacyl-[acyl-carrier protein] + NADPH + H+ (R01404, EC 1.3.1.10). Catalysed by enoyl-[acyl-carrier protein] reductase I: fabI.
* Nicotinamide D-ribonucleotide <=> NAD+. NAD+ + H2O <=> AMP + Nicotinamide D-ribonucleotide (R00103, EC 3.6.1.9). Catalysed by nucleoside triphosphate diphosphatase: mazG.
* (3R)-3-Hydroxyacyl-[acyl-carrier protein] <=> trans-2,3-Dehydroacyl-[acyl-carrier protein]. (3R)-3-Hydroxyacyl-[acyl-carrier protein] <=> trans-2,3-Dehydroacyl-[acyl-carrier protein] + H2O (R10208, EC 4.2.1.59). Catalysed by 3-hydroxyacyl-[acyl-carrier protein] dehydratase / trans-2-decenoyl-[acyl-carrier protein] isomerase: fabA.
* Pantetheine <=> Pantetheine 4'-phosphate. ATP + Pantetheine <=> ADP + Pantetheine 4'-phosphate (R02971, EC 2.7.1.33). Catalysed by type I pantothenate kinase: coaA.
* Carbamate <=> Carbamoyl phosphate. ATP + Carbamate <=> ADP + Carbamoyl phosphate (R01395, EC 6.3.5.5). Catalysed by carbamoyl-phosphate synthase large subunit: carB; carbamoyl-phosphate synthase small subunit: carA.
* Glutaminyl-tRNA <=> L-Glutamyl-tRNA(Gln). Glutaminyl-tRNA + L-Glutamate + Orthophosphate + ADP <=> L-Glutamyl-tRNA(Gln) + L-Glutamine + ATP + H2O (R03905, EC 6.3.5.7). Catalysed by aspartyl-tRNA(Asn)/glutamyl-tRNA(Gln) amidotransferase subunit B: gatB (ACJTDF_03785).
* (S)-2-Aminobutanoate <=> gamma-L-Glutamyl-L-2-aminobutyrate. ATP + L-Glutamate + (S)-2-Aminobutanoate <=> ADP + Orthophosphate + gamma-L-Glutamyl-L-2-aminobutyrate (R10993, EC 6.3.2.2). Catalysed by glutamate---cysteine ligase: ACJTDF_00560.
* gamma-L-Glutamyl-L-2-aminobutyrate <=> Ophthalmate. ATP + gamma-L-Glutamyl-L-2-aminobutyrate + Glycine <=> ADP + Orthophosphate + Ophthalmate (R10994, EC 6.3.2.3). Catalysed by glutathione synthase: gshB.
* Acyl-[acyl-carrier protein] + Malonyl-[acyl-carrier protein] <=> 3-Oxoacyl-[acyl-carrier protein] + CO2 + Acyl-carrier protein (R02768, EC 2.3.1.41). Catalysed by 3-oxoacyl-[acyl-carrier-protein] synthase I: fabB.

## Other genes on the map
* atpA (ACJTDF_06180): F-type H+/Na+-transporting ATPase subunit alpha [K02111; EC 7.1.2.2, 7.2.2.1]
* atpD (ACJTDF_06170): F-type H+/Na+-transporting ATPase subunit beta [K02112; EC 7.1.2.2, 7.2.2.1]
* atpC (ACJTDF_06165): F-type H+-transporting ATPase subunit epsilon [K02114]

## Modules complete in this genome
* De novo purine biosynthesis, PRPP + glutamine => IMP (M00048)
* NADH:quinone oxidoreductase, prokaryotes (M00144)
* Glutathione biosynthesis, glutamate => glutathione (M00118)
* F-type ATPase, prokaryotes and chloroplasts (M00157)
* UDP-GlcNAc biosynthesis, prokaryotes, Fru-6P => UDP-GlcNAc (M00909)
* UDP-MurNAc biosynthesis, Fru-6P => UDP-MurNAc (M00995)
